GCA_000024265.1 (dienerlab/2026_strain_course): methyl ketone biosynthesis (engineered)
Organism: an organism or community that the file does not name
13 reactions.

reaction | equation | compartment | EC | gene rule | PMID
3-Hydroxypropionyl-CoA hydro-lyase | 3-Hydroxypropanoyl-CoA <=> H2O + Acrylyl-CoA | cytosol | 4.2.1.116 | - | -
(S)-3-Hydroxydodecanoyl-CoA hydro-lyase | (S)-3-Hydroxydodecanoyl-CoA <=> H2O + (2E)-Dodecenoyl-CoA | cytosol | 4.2.1.74 | - | -
(2S,3S)-3-Hydroxy-2-methylbutanoyl-CoA hydro-liase | 2-methyl-3-hydroxy-butyryl-CoA <=> H2O + Tiglyl-CoA | cytosol | 4.2.1.150 | - | -
(S)-3-Hydroxyisobutyryl-CoA hydro-lyase | H2O + Methacrylyl-CoA <=> (S)-3-Hydroxyisobutyryl-CoA | cytosol | 4.2.1.150 | - | -
(S)-3-Hydroxyhexadecanoyl-CoA hydro-lyase | (S)-3-Hydroxyhexadecanoyl-CoA <=> H2O + (2E)-Hexadecenoyl-CoA | cytosol | 4.2.1.74 | - | -
(S)-3-Hydroxytetradecanoyl-CoA hydro-lyase | (S)-3-Hydroxytetradecanoyl-CoA <=> H2O + (2E)-Tetradecenoyl-CoA | cytosol | 4.2.1.74 | - | -
(S)-Hydroxydecanoyl-CoA hydro-lyase | (S)-Hydroxydecanoyl-CoA <=> H2O + (2E)-Decenoyl-CoA | cytosol | 4.2.1.74 | - | -
(S)-Hydroxyoctanoyl-CoA hydro-lyase | (S)-Hydroxyoctanoyl-CoA <=> H2O + (2E)-Octenoyl-CoA | cytosol | 4.2.1.74 | - | -
(S)-Hydroxyhexanoyl-CoA hydro-lyase | (S)-Hydroxyhexanoyl-CoA <=> H2O + (2E)-Hexenoyl-CoA | cytosol | 4.2.1.74 | - | -
(3S)-3-Hydroxyacyl-CoA hydro-lyase | (S)-3-Hydroxyacyl-CoA <=> H2O + trans-2-Enoyl-CoA | cytosol | 4.2.1.74 | - | -
rxn07679 | 3-Hydroxy-OPC8-CoA <=> H2O + trans-2-Enoyl-OPC8-CoA | cytosol | 4.2.1.74 | - | -
rxn07683 | 3-Hydroxy-OPC6-CoA <=> H2O + trans-2-Enoyl-OPC6-CoA | cytosol | 4.2.1.74 | - | -
rxn07687 | 3-Hydroxy-OPC4-CoA <=> H2O + trans-2-Enoyl-OPC4-CoA | cytosol | 4.2.1.74 | - | -